Other glycan degradation - Klebsiella pneumoniae subsp. pneumoniae HS11286
KEGG pathway kpm00511
Organism: Klebsiella pneumoniae subsp. pneumoniae HS11286 (Prokaryotes > Bacteria > Enterobacteria > Klebsiella)
Projected from a reference pathway through KEGG orthologs, so not all of it need apply to this organism.
Class: Metabolism > Glycan biosynthesis and metabolism

[Genes]
  KPHS_25270: beta-D-galactosidase [K01190; EC 3.2.1.23]
  KPHS_25280: beta-D-galactosidase [K01190; EC 3.2.1.23]
